Carbon metabolism - Stieleria maiorica
KEGG pathway smam01200
Organism: Stieleria maiorica (Prokaryotes > Bacteria > Planctomycetota > Stieleria)
Derived from the reference map by orthology, which does not show that the pathway is active here.
Class: Pathway map

Carbon metabolism is the most basic aspect of life. This map presents an overall view of central carbon metabolism, where the number of carbons is shown for each compound denoted by a circle, excluding a cofactor (CoA, CoM, THF, or THMPT) that is replaced by an asterisk. The map contains carbon utilization pathways of glycolysis (map00010), pentose phosphate pathway (map00030), and citrate cycle (map00020), and six known carbon fixation pathways (map00710 and map00720) as well as some pathways of methane metabolism (map00680). The six carbon fixation pathways are: (1) reductive pentose phosphate cycle (Calvin cycle) in plants and cyanobacteria that perform oxygenic photosynthesis, (2) reductive citrate cycle in photosynthetic green sulfur bacteria and some chemolithoautotrophs, (3) 3-hydroxypropionate bi-cycle in photosynthetic green nonsulfur bacteria, two variants of 4-hydroxybutyrate pathways in Crenarchaeota called (4) hydroxypropionate-hydroxybutyrate cycle and (5) dicarboxylate-hydroxybutyrate cycle, and (6) reductive acetyl-CoA pathway in methanogenic bacteria.

Pentose phosphate pathway (Pentose phosphate cycle) (module M00004, complete in this genome):
1. beta-D-Glucose 6-phosphate => D-Glucono-1,5-lactone 6-phosphate. beta-D-Glucose 6-phosphate + NADP+ <=> D-Glucono-1,5-lactone 6-phosphate + NADPH + H+ (R02736, EC 1.1.1.363, 1.1.1.49). Catalysed by glucose-6-phosphate 1-dehydrogenase: zwf (Mal15_37570). Alternatively: beta-D-Glucose 6-phosphate + NAD+ <=> D-Glucono-1,5-lactone 6-phosphate + NADH + H+ (R10907, EC 1.1.1.363). Catalysed by glucose-6-phosphate 1-dehydrogenase: zwf.
2. D-Glucono-1,5-lactone 6-phosphate => 6-Phospho-D-gluconate. D-Glucono-1,5-lactone 6-phosphate + H2O <=> 6-Phospho-D-gluconate (R02035, EC 3.1.1.31). Catalysed by 6-phosphogluconolactonase: pgl_2 (Mal15_47270); 6-phosphogluconolactonase: pgl_1 (Mal15_21670), pgl_3 (Mal15_57220), pgl_4 (Mal15_60890).
3. 6-Phospho-D-gluconate => D-Ribulose 5-phosphate. 6-Phospho-D-gluconate + NADP+ <=> D-Ribulose 5-phosphate + CO2 + NADPH + H+ (R01528, EC 1.1.1.44). Catalysed by 6-phosphogluconate dehydrogenase: gndA (Mal15_35920). Alternatively: 6-Phospho-D-gluconate + NAD+ <=> D-Ribulose 5-phosphate + CO2 + NADH + H+ (R10221, EC 1.1.1.343). Catalysed by 6-phosphogluconate dehydrogenase: gndA.
4. D-Ribulose 5-phosphate <=> D-Xylulose 5-phosphate (R01529, EC 5.1.3.1). Catalysed by ribulose-phosphate 3-epimerase: rpe (Mal15_57780).
5. From the product of step 3: D-Ribulose 5-phosphate <=> D-Ribose 5-phosphate. D-Ribose 5-phosphate <=> D-Ribulose 5-phosphate (R01056, EC 5.3.1.6). Catalysed by ribose 5-phosphate isomerase B: rpiB (Mal15_09350), ywlF (Mal15_13250).
6. D-Ribose 5-phosphate + D-Xylulose 5-phosphate <=> Sedoheptulose 7-phosphate + D-Glyceraldehyde 3-phosphate. Sedoheptulose 7-phosphate + D-Glyceraldehyde 3-phosphate <=> D-Ribose 5-phosphate + D-Xylulose 5-phosphate (R01641, EC 2.2.1.1). Catalysed by transketolase: tkt_1 (Mal15_11890), tkt_2 (Mal15_43040).
7. Sedoheptulose 7-phosphate + D-Glyceraldehyde 3-phosphate <=> D-Erythrose 4-phosphate + D-Fructose 6-phosphate (R08575, EC 2.2.1.2). Catalysed by transaldolase: tal_1 (Mal15_00030), tal_2 (Mal15_05020).
8. D-Erythrose 4-phosphate + D-Xylulose 5-phosphate <=> D-Fructose 6-phosphate + D-Glyceraldehyde 3-phosphate. D-Fructose 6-phosphate + D-Glyceraldehyde 3-phosphate <=> D-Erythrose 4-phosphate + D-Xylulose 5-phosphate (R01067, EC 2.2.1.1). Catalysed by transketolase: tkt_1, tkt_2.
9. D-Fructose 6-phosphate <=> alpha-D-Glucose 6-phosphate. alpha-D-Glucose 6-phosphate <=> D-Fructose 6-phosphate (R13199, EC 5.3.1.9). Catalysed by glucose-6-phosphate isomerase: pgi_1 (Mal15_06040).
10. alpha-D-Glucose 6-phosphate <=> beta-D-Glucose 6-phosphate (R02739, EC 5.3.1.9). Catalysed by glucose-6-phosphate isomerase: pgi_1.

Glycolysis (Embden-Meyerhof pathway), glucose => pyruvate (module M00001, complete in this genome):
1. alpha-D-Glucose => alpha-D-Glucose 6-phosphate. ATP + alpha-D-Glucose <=> ADP + alpha-D-Glucose 6-phosphate (R01786, EC 2.7.1.2). Catalysed by glucokinase: mak (Mal15_24680), glcK_1 (Mal15_43550), glcK_2 (Mal15_50410), glcK_3 (Mal15_65980).
2. alpha-D-Glucose 6-phosphate <=> D-Fructose 6-phosphate. Reaction R13199 (pgi_1), as in step 9 of module M00004.
3. D-Fructose 6-phosphate => D-Fructose 1,6-bisphosphate. ATP + D-Fructose 6-phosphate <=> ADP + D-Fructose 1,6-bisphosphate (R00756, EC 2.7.1.11). Catalysed by ATP-dependent phosphofructokinase / diphosphate-dependent phosphofructokinase: pfkA1_1 (Mal15_08350), pfkA1_2 (Mal15_49720).
4. D-Fructose 1,6-bisphosphate <=> Glycerone phosphate + D-Glyceraldehyde 3-phosphate (R01068, EC 4.1.2.13). Catalysed by fructose-bisphosphate aldolase, class II: fda (Mal15_09430); fructose-bisphosphate aldolase, class I: fbaB (Mal15_00630).
5. Glycerone phosphate <=> D-Glyceraldehyde 3-phosphate. D-Glyceraldehyde 3-phosphate <=> Glycerone phosphate (R01015, EC 5.3.1.1). Catalysed by triosephosphate isomerase (TIM): Mal15_47510.
6. D-Glyceraldehyde 3-phosphate <=> 3-Phospho-D-glyceroyl phosphate. D-Glyceraldehyde 3-phosphate + Orthophosphate + NAD+ <=> 3-Phospho-D-glyceroyl phosphate + NADH + H+ (R01061, EC 1.2.1.12). Catalysed by glyceraldehyde 3-phosphate dehydrogenase (phosphorylating): gapA (Mal15_49580).
7. 3-Phospho-D-glyceroyl phosphate <=> 3-Phospho-D-glycerate. ATP + 3-Phospho-D-glycerate <=> ADP + 3-Phospho-D-glyceroyl phosphate (R01512, EC 2.7.2.3). Catalysed by phosphoglycerate kinase: pgk (Mal15_03330).
8. 3-Phospho-D-glycerate <=> 2-Phospho-D-glycerate. 2-Phospho-D-glycerate <=> 3-Phospho-D-glycerate (R01518, EC 5.4.2.12). Catalysed by 2,3-bisphosphoglycerate-independent phosphoglycerate mutase: gpmI (Mal15_22520); 2,3-bisphosphoglycerate-independent phosphoglycerate mutase: Mal15_20760.
9. 2-Phospho-D-glycerate <=> Phosphoenolpyruvate. 2-Phospho-D-glycerate <=> Phosphoenolpyruvate + H2O (R00658, EC 4.2.1.11). Catalysed by enolase 1/2/3: eno (Mal15_27660).
10. Phosphoenolpyruvate => Pyruvate. ATP + Pyruvate <=> ADP + Phosphoenolpyruvate (R00200, EC 2.7.1.40). Catalysed by pyruvate kinase: pyk_1 (Mal15_47820), pyk_2 (Mal15_66030).

Citrate cycle (TCA cycle, Krebs cycle) (module M00009, complete in this genome):
1. Acetyl-CoA + Oxaloacetate <=> Citrate. Citrate + CoA <=> Acetyl-CoA + H2O + Oxaloacetate (R00351, EC 2.3.3.1). Catalysed by citrate synthase: gltA2_1 (Mal15_04780), gltA2_2 (Mal15_47640).
2. Citrate => Isocitrate. Citrate <=> cis-Aconitate + H2O (R01325, EC 4.2.1.3). Catalysed by aconitate hydratase: acoA (Mal15_18620), acn (Mal15_25890), hacA (Mal15_54020). Then: Isocitrate <=> cis-Aconitate + H2O (R01900, EC 4.2.1.3). Catalysed by aconitate hydratase: acoA, acn, hacA. Alternatively: Citrate <=> Isocitrate (R01324, EC 4.2.1.3). Catalysed by aconitate hydratase: acoA, acn, hacA.
3. Isocitrate => 2-Oxoglutarate. Isocitrate + NADP+ <=> Oxalosuccinate + NADPH + H+ (R01899, EC 1.1.1.42). Catalysed by isocitrate dehydrogenase: icd (Mal15_22530). Then: Oxalosuccinate <=> 2-Oxoglutarate + CO2 (R00268, EC 1.1.1.42). Catalysed by isocitrate dehydrogenase: icd. Alternatively: Isocitrate + NADP+ <=> 2-Oxoglutarate + CO2 + NADPH + H+ (R00267, EC 1.1.1.42). Catalysed by isocitrate dehydrogenase: icd.
4. 2-Oxoglutarate + Enzyme N6-(lipoyl)lysine => [Dihydrolipoyllysine-residue succinyltransferase] S-succinyldihydrolipoyllysine. 2-Oxoglutarate + Thiamin diphosphate <=> 3-Carboxy-1-hydroxypropyl-ThPP + CO2 (R00621, EC 1.2.4.2). Catalysed by 2-oxoglutarate dehydrogenase E1 component: sucA (Mal15_14890). Then: 3-Carboxy-1-hydroxypropyl-ThPP + Enzyme N6-(lipoyl)lysine <=> [Dihydrolipoyllysine-residue succinyltransferase] S-succinyldihydrolipoyllysine + Thiamin diphosphate (R03316, EC 1.2.4.2). Catalysed by 2-oxoglutarate dehydrogenase E1 component: sucA. Alternatively: 2-Oxoglutarate + Enzyme N6-(lipoyl)lysine <=> [Dihydrolipoyllysine-residue succinyltransferase] S-succinyldihydrolipoyllysine + CO2 (R01700, EC 1.2.4.2). Catalysed by 2-oxoglutarate dehydrogenase E1 component: sucA.
5. [Dihydrolipoyllysine-residue succinyltransferase] S-succinyldihydrolipoyllysine => Succinyl-CoA + Enzyme N6-(dihydrolipoyl)lysine. Succinyl-CoA + Enzyme N6-(dihydrolipoyl)lysine <=> CoA + [Dihydrolipoyllysine-residue succinyltransferase] S-succinyldihydrolipoyllysine (R02570, EC 2.3.1.61). Catalysed by 2-oxoglutarate dehydrogenase E2 component (dihydrolipoamide succinyltransferase): sucB (Mal15_01210).
6. Enzyme N6-(dihydrolipoyl)lysine => Enzyme N6-(lipoyl)lysine. Enzyme N6-(dihydrolipoyl)lysine + NAD+ <=> Enzyme N6-(lipoyl)lysine + NADH + H+ (R07618, EC 1.8.1.4). Catalysed by dihydrolipoyl dehydrogenase: lpd_1 (Mal15_51930), lpdA (Mal15_52160).
  Alternative to steps 4-5: 2-Oxoglutarate <=> Succinyl-CoA. 2 Reduced ferredoxin + Succinyl-CoA + CO2 + 2 H+ <=> 2 Oxidized ferredoxin + 2-Oxoglutarate + CoA (R01197, EC 1.2.7.11, 1.2.7.3). Catalysed by 2-oxoglutarate/2-oxoacid ferredoxin oxidoreductase subunit alpha: korA (Mal15_26340); 2-oxoglutarate/2-oxoacid ferredoxin oxidoreductase subunit beta: korB (Mal15_26350).
7. Succinyl-CoA <=> Succinate. ATP + Succinate + CoA <=> ADP + Orthophosphate + Succinyl-CoA (R00405, EC 6.2.1.5). Catalysed by succinyl-CoA synthetase alpha subunit: sucD_1 (Mal15_13780); succinyl-CoA synthetase beta subunit: sucC (Mal15_13770).
8. Succinate <=> Fumarate. Quinone + Succinate <=> Hydroquinone + Fumarate (R02164, EC 1.3.5.1). Catalysed by succinate dehydrogenase flavoprotein subunit: frdA (Mal15_34200); succinate dehydrogenase iron-sulfur subunit: frdB_1 (Mal15_18700), frdB_2 (Mal15_34210); succinate dehydrogenase cytochrome b subunit: sdhC (Mal15_34190).
9. Fumarate <=> (S)-Malate. (S)-Malate <=> Fumarate + H2O (R01082, EC 4.2.1.2). Catalysed by fumarate hydratase, class II: fumC (Mal15_20910).
10. (S)-Malate <=> Oxaloacetate. (S)-Malate + NAD+ <=> Oxaloacetate + NADH + H+ (R00342, EC 1.1.1.37). Catalysed by malate dehydrogenase: mdh_1 (Mal15_13220).

Glycine cleavage system (module M00621, complete in this genome):
1. Glycine + Lipoylprotein <=> [Protein]-S8-aminomethyldihydrolipoyllysine + CO2 (R03425, EC 1.4.4.2). Catalysed by glycine cleavage system P protein (glycine dehydrogenase): gcvP (Mal15_04960).
2. [Protein]-S8-aminomethyldihydrolipoyllysine + Tetrahydrofolate <=> Dihydrolipoylprotein + 5,10-Methylenetetrahydrofolate + Ammonia (R04125, EC 2.1.2.10). Catalysed by glycine cleavage system T protein (aminomethyltransferase): gcvT (Mal15_66430).
3. Dihydrolipoylprotein => Lipoylprotein. Dihydrolipoylprotein + NAD+ <=> Lipoylprotein + NADH + H+ (R03815, EC 1.8.1.4). Catalysed by dihydrolipoyl dehydrogenase: lpd_1, lpdA.
4. From the substrate of step 2: Glycine + Tetrahydrofolate => Ammonia + 5,10-Methylenetetrahydrofolate. Glycine + Tetrahydrofolate + NAD+ <=> 5,10-Methylenetetrahydrofolate + Ammonia + CO2 + NADH + H+ (R01221, EC 1.4.1.27). Catalysed by glycine cleavage system P protein (glycine dehydrogenase): gcvP; dihydrolipoyl dehydrogenase: lpd_1, lpdA; glycine cleavage system T protein (aminomethyltransferase): gcvT; glycine cleavage system H protein: gcvH_1 (Mal15_39610), gcvH_2 (Mal15_66420).

Propanoyl-CoA metabolism, propanoyl-CoA => succinyl-CoA (module M00741, complete in this genome):
1. Propanoyl-CoA => (S)-Methylmalonyl-CoA. ATP + Propanoyl-CoA + HCO3- <=> ADP + Orthophosphate + (S)-Methylmalonyl-CoA (R01859, EC 6.4.1.3). Catalysed by propionyl-CoA carboxylase alpha subunit: accA1 (Mal15_48290); propionyl-CoA carboxylase beta subunit: accD5 (Mal15_48300).
2. (S)-Methylmalonyl-CoA => (R)-Methylmalonyl-CoA. (R)-Methylmalonyl-CoA <=> (S)-Methylmalonyl-CoA (R02765, EC 5.1.99.1). Catalysed by methylmalonyl-CoA/ethylmalonyl-CoA epimerase: Mal15_36340, Mal15_48420.
3. (R)-Methylmalonyl-CoA <=> Succinyl-CoA (R00833, EC 5.4.99.2). Catalysed by methylmalonyl-CoA mutase: mutA (Mal15_48430), mutB (Mal15_48440); methylmalonyl-CoA mutase, N-terminal domain: scpA_2 (Mal15_56650).

Pyruvate oxidation, pyruvate => acetyl-CoA (module M00307, complete in this genome):
1. Pyruvate + Thiamin diphosphate => 2-(alpha-Hydroxyethyl)thiamine diphosphate. Pyruvate + Thiamin diphosphate <=> 2-(alpha-Hydroxyethyl)thiamine diphosphate + CO2 (R00014, EC 1.2.4.1). Catalysed by pyruvate dehydrogenase E1 component: aceE_1 (Mal15_18710), aceE_2 (Mal15_33740).
2. 2-(alpha-Hydroxyethyl)thiamine diphosphate + Enzyme N6-(lipoyl)lysine <=> [Dihydrolipoyllysine-residue acetyltransferase] S-acetyldihydrolipoyllysine + Thiamin diphosphate (R03270, EC 1.2.4.1). Catalysed by pyruvate dehydrogenase E1 component: aceE_1, aceE_2.
3. [Dihydrolipoyllysine-residue acetyltransferase] S-acetyldihydrolipoyllysine => Acetyl-CoA + Enzyme N6-(dihydrolipoyl)lysine. Acetyl-CoA + Enzyme N6-(dihydrolipoyl)lysine <=> CoA + [Dihydrolipoyllysine-residue acetyltransferase] S-acetyldihydrolipoyllysine (R02569, EC 2.3.1.12). Catalysed by pyruvate dehydrogenase E2 component (dihydrolipoyllysine-residue acetyltransferase): pdhC_1 (Mal15_33750), pdhC_2 (Mal15_56490).
  Alternative to steps 1-3: Pyruvate => Acetyl-CoA. Pyruvate + CoA + NAD+ <=> Acetyl-CoA + CO2 + NADH + H+ (R00209, EC 1.2.1.104). Catalysed by pyruvate dehydrogenase E1 component: aceE_1, aceE_2; dihydrolipoyl dehydrogenase: lpd_1, lpdA; pyruvate dehydrogenase E2 component (dihydrolipoyllysine-residue acetyltransferase): pdhC_1, pdhC_2. Alternatively: 2 Reduced ferredoxin + Acetyl-CoA + CO2 + 2 H+ <=> 2 Oxidized ferredoxin + Pyruvate + CoA (R01196, EC 1.2.7.1, 1.2.7.11). Catalysed by 2-oxoglutarate/2-oxoacid ferredoxin oxidoreductase subunit alpha: korA; 2-oxoglutarate/2-oxoacid ferredoxin oxidoreductase subunit beta: korB; pyruvate-ferredoxin/flavodoxin oxidoreductase: nifJ (Mal15_42790). Alternatively: Pyruvate + CoA + Oxidized flavodoxin <=> Acetyl-CoA + CO2 + Reduced flavodoxin (R10866, EC 1.2.8.1). Catalysed by pyruvate-ferredoxin/flavodoxin oxidoreductase: nifJ.
4. Enzyme N6-(dihydrolipoyl)lysine => Enzyme N6-(lipoyl)lysine. Reaction R07618 (lpd_1, lpdA), as in step 6 of module M00009.

Cysteine biosynthesis, serine => cysteine (module M00021, complete in this genome):
1. L-Serine => O-Acetyl-L-serine. L-Serine + Acetyl-CoA <=> O-Acetyl-L-serine + CoA (R00586, EC 2.3.1.30). Catalysed by serine O-acetyltransferase: cysE (Mal15_49890).
2. O-Acetyl-L-serine + Hydrogen sulfide => L-Cysteine. O-Acetyl-L-serine + Hydrogen sulfide <=> L-Cysteine + Acetate (R00897, EC 2.5.1.47). Catalysed by cysteine synthase: cysK1 (Mal15_26360).

Phosphate acetyltransferase-acetate kinase pathway, acetyl-CoA => acetate (module M00579, complete in this genome):
1. Acetyl-CoA <=> Acetyl phosphate. Acetyl-CoA + Orthophosphate <=> CoA + Acetyl phosphate (R00230, EC 2.3.1.8). Catalysed by phosphate acetyltransferase: pta (Mal15_28120); putative phosphotransacetylase: pduL (Mal15_46850).
2. Acetyl phosphate <=> Acetate. ATP + Acetate <=> ADP + Acetyl phosphate (R00315, EC 2.7.2.1). Catalysed by acetate kinase: ackA_1 (Mal15_28130), ackA_2 (Mal15_46820).

Reductive citrate cycle (Arnon-Buchanan cycle) (module M00173, partly present):
1. Acetyl-CoA <=> Pyruvate. Reaction R01196 (korA, korB, nifJ), as in the alternative to steps 1-3 of module M00307. Alternatively: Reaction R10866 (nifJ), as in the alternative to steps 1-3 of module M00307.
2. Pyruvate => Phosphoenolpyruvate. ATP + Pyruvate + H2O <=> AMP + Phosphoenolpyruvate + Orthophosphate (R00199, EC 2.7.9.2). Catalysed by pyruvate, water dikinase: ppsA (Mal15_58390). Alternatively: ATP + Pyruvate + Orthophosphate <=> AMP + Phosphoenolpyruvate + Diphosphate (R00206, EC 2.7.9.1). Catalysed by pyruvate, orthophosphate dikinase: ppdK (Mal15_09550).
3. Phosphoenolpyruvate => Oxaloacetate. Reaction R00345. No gene is listed for this step.
  Alternative to steps 2-3: Pyruvate => Oxaloacetate. ATP + Pyruvate + HCO3- <=> ADP + Orthophosphate + Oxaloacetate (R00344, EC 6.4.1.1). Catalysed by pyruvate carboxylase: cfiB (Mal15_59000); pyruvate carboxylase subunit B: cfiA (Mal15_68420).
4. Oxaloacetate <=> (S)-Malate. Reaction R00342 (mdh_1), as in step 10 of module M00009.
5. (S)-Malate <=> Fumarate. Reaction R01082 (fumC), as in step 9 of module M00009.
6. Fumarate <=> Succinate. Reaction R02164 (frdA, frdB_1, frdB_2, sdhC), as in step 8 of module M00009.
7. Succinate <=> Succinyl-CoA. Reaction R00405 (sucD_1, sucC), as in step 7 of module M00009.
8. Succinyl-CoA <=> 2-Oxoglutarate. Reaction R01197 (korA, korB), as in the alternative to steps 4-5 of module M00009.
9. 2-Oxoglutarate <=> Isocitrate. Reaction R00267 (icd), as in step 3 of module M00009.
10. Isocitrate => cis-Aconitate. Reaction R01900 (acoA, acn, hacA), as in step 2 of module M00009.
11. cis-Aconitate => Citrate. Reaction R01325 (acoA, acn, hacA), as in step 2 of module M00009.
12. Citrate => (3S)-Citryl-CoA. Reaction R01322. No gene is listed for this step.
13. (3S)-Citryl-CoA => Oxaloacetate + Acetyl-CoA. Reaction R00354. No gene is listed for this step.

Photorespiration (module M00532, partly present):
1. D-Ribulose 1,5-bisphosphate => 2-Phosphoglycolate + 3-Phospho-D-glycerate. Reaction R03140. No gene is listed for this step.
2. 2-Phosphoglycolate => Glycolate. Reaction R01334. No gene is listed for this step.
3. Glycolate + Oxygen => Glyoxylate + Hydrogen peroxide. Reaction R00475. No gene is listed for this step.
4. Hydrogen peroxide => Oxygen. 2 Hydrogen peroxide <=> Oxygen + 2 H2O (R00009, EC 1.11.1.6). Catalysed by catalase: katA (Mal15_18800).
5. From the product of step 3: Glyoxylate + L-Glutamate => 2-Oxoglutarate + Glycine. Glycine + 2-Oxoglutarate <=> Glyoxylate + L-Glutamate (R00372, EC 2.6.1.44). Catalysed by alanine-glyoxylate transaminase / serine-glyoxylate transaminase / serine-pyruvate transaminase: pucG (Mal15_21760).
  Alternative to step 5: Glyoxylate => Glycine. L-Alanine + Glyoxylate <=> Pyruvate + Glycine (R00369, EC 2.6.1.44). Catalysed by alanine-glyoxylate transaminase / serine-glyoxylate transaminase / serine-pyruvate transaminase: pucG.
6. Glycine => L-Serine. 5,10-Methylenetetrahydrofolate + Glycine + H2O <=> Tetrahydrofolate + L-Serine (R00945, EC 2.1.2.1). Catalysed by glycine hydroxymethyltransferase: glyA (Mal15_56960).
7. L-Serine + Glyoxylate <=> Hydroxypyruvate + Glycine (R00588, EC 2.6.1.45). Catalysed by alanine-glyoxylate transaminase / serine-glyoxylate transaminase / serine-pyruvate transaminase: pucG.
8. Hydroxypyruvate => D-Glycerate. Reaction R01388 or R01392. No gene is listed for this step.
9. D-Glycerate => 3-Phospho-D-glycerate. Reaction R01514. No gene is listed for this step.
10. From the product of step 7: Glycine => Ammonia. Reaction R01221 (gcvP, lpd_1, lpdA, gcvT, gcvH_1, gcvH_2), as in step 4 of module M00621.

Semi-phosphorylative Entner-Doudoroff pathway, gluconate => glycerate-3P (module M00308, partly present):
1. D-Gluconic acid => 2-Dehydro-3-deoxy-D-gluconate. Reaction R01538. No gene is listed for this step.
2. 2-Dehydro-3-deoxy-D-gluconate => 2-Dehydro-3-deoxy-6-phospho-D-gluconate. ATP + 2-Dehydro-3-deoxy-D-gluconate <=> ADP + 2-Dehydro-3-deoxy-6-phospho-D-gluconate (R01541, EC 2.7.1.45). Catalysed by 2-dehydro-3-deoxygluconokinase: kdgK_1 (Mal15_15910), kdgK_2 (Mal15_45830), kdgK_3 (Mal15_65300).
3. 2-Dehydro-3-deoxy-6-phospho-D-gluconate <=> D-Glyceraldehyde 3-phosphate + Pyruvate (R05605, EC 4.1.2.14). Catalysed by 2-dehydro-3-deoxyphosphogluconate aldolase / (4S)-4-hydroxy-2-oxoglutarate aldolase: eda_1 (Mal15_15900), eda_2 (Mal15_65310).
4. D-Glyceraldehyde 3-phosphate <=> 3-Phospho-D-glyceroyl phosphate. Reaction R01061 (gapA), as in step 6 of module M00001.
5. 3-Phospho-D-glyceroyl phosphate <=> 3-Phospho-D-glycerate. Reaction R01512 (pgk), as in step 7 of module M00001.

Serine biosynthesis, glycerate-3P => serine (module M00020, partly present):
1. 3-Phospho-D-glycerate => 3-Phosphonooxypyruvate. 3-Phospho-D-glycerate + NAD+ <=> 3-Phosphonooxypyruvate + NADH + H+ (R01513, EC 1.1.1.95). Catalysed by D-3-phosphoglycerate dehydrogenase / 2-oxoglutarate reductase: serA (Mal15_61920).
2. 3-Phosphonooxypyruvate => O-Phospho-L-serine. O-Phospho-L-serine + 2-Oxoglutarate <=> 3-Phosphonooxypyruvate + L-Glutamate (R04173, EC 2.6.1.52). Catalysed by phosphoserine aminotransferase: serC (Mal15_61910).
3. O-Phospho-L-serine => L-Serine. Reaction R00582. No gene is listed for this step.

Further reactions:
  Acetyl-CoA => Malonyl-CoA. ATP + Acetyl-CoA + HCO3- <=> ADP + Orthophosphate + Malonyl-CoA (R00742, EC 6.4.1.2). Catalysed by acetyl-CoA carboxylase, biotin carboxylase subunit: accC (Mal15_41310); acetyl-CoA carboxylase carboxyl transferase subunit alpha: accA (Mal15_62000); acetyl-CoA carboxylase carboxyl transferase subunit beta: accD (Mal15_69400); acetyl-CoA carboxylase biotin carboxyl carrier protein: accB (Mal15_41320).
  3-Hydroxypropionyl-CoA => Propenoyl-CoA. 3-Hydroxypropionyl-CoA <=> Propenoyl-CoA + H2O (R03045, EC 4.2.1.17). Catalysed by 3-hydroxyacyl-CoA dehydrogenase / enoyl-CoA hydratase / 3-hydroxybutyryl-CoA epimerase: fadJ (Mal15_28950).
  Crotonoyl-CoA <=> (S)-3-Hydroxybutanoyl-CoA. (S)-3-Hydroxybutanoyl-CoA <=> Crotonoyl-CoA + H2O (R03026, EC 4.2.1.150, 4.2.1.17). Catalysed by short-chain-enoyl-CoA hydratase: caiD (Mal15_67230); 3-hydroxyacyl-CoA dehydrogenase / enoyl-CoA hydratase / 3-hydroxybutyryl-CoA epimerase: fadJ.
  (S)-3-Hydroxybutanoyl-CoA <=> Acetoacetyl-CoA. (S)-3-Hydroxybutanoyl-CoA + NAD+ <=> Acetoacetyl-CoA + NADH + H+ (R01975, EC 1.1.1.35). Catalysed by 3-hydroxyacyl-CoA dehydrogenase / enoyl-CoA hydratase / 3-hydroxybutyryl-CoA epimerase: fadJ.
  Acetoacetyl-CoA <=> Acetyl-CoA. 2 Acetyl-CoA <=> CoA + Acetoacetyl-CoA (R00238, EC 2.3.1.16, 2.3.1.9). Catalysed by acetyl-CoA C-acetyltransferase: thlA (Mal15_28960), bktB (Mal15_48370).
  Acetoacetyl-CoA <=> (R)-3-Hydroxybutanoyl-CoA. (R)-3-Hydroxybutanoyl-CoA + NADP+ <=> Acetoacetyl-CoA + NADPH + H+ (R01977, EC 1.1.1.36). Catalysed by acetoacetyl-CoA reductase: fabG_7 (Mal15_48380).
  (2S)-Ethylmalonyl-CoA <=> (2R)-Ethylmalonyl-CoA (R09979, EC 5.1.99.1). Catalysed by methylmalonyl-CoA/ethylmalonyl-CoA epimerase: Mal15_36340, Mal15_48420.
  D-Erythrose 4-phosphate + Glycerone phosphate => Sedoheptulose 1,7-bisphosphate. Sedoheptulose 1,7-bisphosphate <=> Glycerone phosphate + D-Erythrose 4-phosphate (R01829, EC 4.1.2.13). Catalysed by fructose-bisphosphate aldolase, class II: fda; fructose-bisphosphate aldolase, class I: fbaB.
  (S)-Malate <=> Pyruvate. (S)-Malate + NAD+ <=> Pyruvate + CO2 + NADH + H+ (R00214, EC 1.1.1.38). Catalysed by malate dehydrogenase (oxaloacetate-decarboxylating): Mal15_08040.
  CO2 <=> Formylmethanofuran. Formylmethanofuran + 2 Oxidized ferredoxin + H2O <=> Methanofuran + 2 Reduced ferredoxin + CO2 + 2 H+ (R03015, EC 1.2.7.12). Catalysed by formylmethanofuran dehydrogenase subunit A: fhcA (Mal15_58930); formylmethanofuran dehydrogenase subunit C: fhcC (Mal15_58910).
  Formylmethanofuran => 5-Formyl-5,6,7,8-tetrahydromethanopterin. Formylmethanofuran + 5,6,7,8-Tetrahydromethanopterin <=> Methanofuran + 5-Formyl-5,6,7,8-tetrahydromethanopterin (R03390, EC 2.3.1.101). Catalysed by formylmethanofuran--tetrahydromethanopterin N-formyltransferase: fhcD (Mal15_58920).
  5-Formyl-5,6,7,8-tetrahydromethanopterin <=> 5,10-Methenyltetrahydromethanopterin. 5,10-Methenyltetrahydromethanopterin + H2O <=> 5-Formyl-5,6,7,8-tetrahydromethanopterin + H+ (R03464, EC 3.5.4.27). Catalysed by methenyltetrahydromethanopterin cyclohydrolase: mch (Mal15_33980).
  Acetate => Acetyl-CoA. ATP + Acetate + CoA <=> AMP + Diphosphate + Acetyl-CoA (R00235, EC 6.2.1.1). Catalysed by acetyl-CoA synthetase: acsA_1 (Mal15_31340).
  10-Formyltetrahydrofolate => 5,10-Methenyltetrahydrofolate. 5,10-Methenyltetrahydrofolate + H2O <=> 10-Formyltetrahydrofolate + H+ (R01655, EC 3.5.4.9). Catalysed by methylenetetrahydrofolate dehydrogenase (NADP+) / methenyltetrahydrofolate cyclohydrolase: folD (Mal15_14630).
  5,10-Methenyltetrahydrofolate => 5,10-Methylenetetrahydrofolate. 5,10-Methylenetetrahydrofolate + NADP+ <=> 5,10-Methenyltetrahydrofolate + NADPH (R01220, EC 1.5.1.5). Catalysed by methylenetetrahydrofolate dehydrogenase (NADP+) / methenyltetrahydrofolate cyclohydrolase: folD.
  5,10-Methylenetetrahydrofolate => 5-Methyltetrahydrofolate. 5-Methyltetrahydrofolate + NAD+ <=> 5,10-Methylenetetrahydrofolate + NADH + H+ (R07168, EC 1.5.1.54). Catalysed by methylenetetrahydrofolate reductase (NADH): metF (Mal15_52550).
  3-Oxopropanoate => Acetyl-CoA. 3-Oxopropanoate + CoA + NAD+ <=> Acetyl-CoA + CO2 + NADH + H+ (R00705, EC 1.2.1.18, 1.2.1.27). Catalysed by malonate-semialdehyde dehydrogenase (acetylating) / methylmalonate-semialdehyde dehydrogenase: mmsA (Mal15_05090).
  3-Oxopropanoate => Acetyl-CoA. 3-Oxopropanoate + CoA + NADP+ <=> Acetyl-CoA + CO2 + NADPH + H+ (R00706, EC 1.2.1.18). Catalysed by malonate-semialdehyde dehydrogenase (acetylating) / methylmalonate-semialdehyde dehydrogenase: mmsA.
  D-Ribulose 5-phosphate + Formaldehyde <=> D-arabino-Hex-3-ulose 6-phosphate (R05338, EC 4.1.2.43). Catalysed by 3-hexulose-6-phosphate synthase: hxlA (Mal15_00440).
  Oxaloacetate => Phosphoenolpyruvate. ATP + Oxaloacetate <=> ADP + Phosphoenolpyruvate + CO2 (R00341, EC 4.1.1.49). Catalysed by phosphoenolpyruvate carboxykinase (ATP): pckA (Mal15_04820).
  D-Ribose 5-phosphate <=> 5-Phospho-alpha-D-ribose 1-diphosphate. ATP + D-Ribose 5-phosphate <=> AMP + 5-Phospho-alpha-D-ribose 1-diphosphate (R01049, EC 2.7.6.1). Catalysed by ribose-phosphate pyrophosphokinase: prs (Mal15_53490).
  2-Oxoglutarate <=> L-Glutamate. L-Glutamate + NADP+ + H2O <=> 2-Oxoglutarate + Ammonia + NADPH + H+ (R00248, EC 1.4.1.3). Catalysed by glutamate dehydrogenase (NAD(P)+): gdhA_1 (Mal15_22680), gdhA_2 (Mal15_43520), gdhA_3 (Mal15_68220).
  (Z)-But-2-ene-1,2,3-tricarboxylate <=> (2S,3R)-3-Hydroxybutane-1,2,3-tricarboxylate. (2S,3R)-3-Hydroxybutane-1,2,3-tricarboxylate <=> (Z)-But-2-ene-1,2,3-tricarboxylate + H2O (R04425, EC 4.2.1.99). Catalysed by aconitate hydratase A / 2-methylisocitrate dehydratase: acoA, acn.
  2-Oxoglutarate => Succinyl-CoA. 2-Oxoglutarate + CoA + NAD+ <=> Succinyl-CoA + CO2 + NADH + H+ (R08549, EC 1.2.1.105). Catalysed by 2-oxoglutarate dehydrogenase E1 component: sucA; dihydrolipoyl dehydrogenase: lpd_1, lpdA; 2-oxoglutarate dehydrogenase E2 component (dihydrolipoamide succinyltransferase): sucB.
  alpha-D-Glucose 6-phosphate <=> beta-D-Fructose 6-phosphate (R02740, EC 5.3.1.9). Catalysed by glucose-6-phosphate isomerase: pgi_1.
  L-Serine => Ammonia + Pyruvate. L-Serine <=> Pyruvate + Ammonia (R00220, EC 4.3.1.17, 4.3.1.19). Catalysed by L-serine dehydratase: sdaA (Mal15_28320); threonine dehydratase: tdcB (Mal15_59220).
  Formylmethanofuran => Formate. Formylmethanofuran + H2O <=> Formate + Methanofuran (R08060, EC 1.2.7.12). Catalysed by formylmethanofuran dehydrogenase subunit A: fhcA; formylmethanofuran dehydrogenase subunit C: fhcC.
  Formaldehyde => 5,10-Methylenetetrahydromethanopterin. 5,6,7,8-Tetrahydromethanopterin + Formaldehyde <=> 5,10-Methylenetetrahydromethanopterin + H2O (R08058, EC 4.2.1.147). Catalysed by 5,6,7,8-tetrahydromethanopterin hydro-lyase: fae_1 (Mal15_24190), fae_2 (Mal15_51960).
  Links beta-D-Glucose and D-Glucono-1,5-lactone. beta-D-Glucose + NAD+ <=> D-Glucono-1,5-lactone + NADH + H+ (R01520, EC 1.1.1.47). Catalysed by glucose 1-dehydrogenase: ycdF_1 (Mal15_46870).
  D-Glucono-1,5-lactone => D-Gluconic acid. D-Glucono-1,5-lactone + H2O <=> D-Gluconic acid (R01519, EC 3.1.1.17). Catalysed by gluconolactonase: gnl_1 (Mal15_08850), gnl_2 (Mal15_19750), gnl_3 (Mal15_35980).
  Links beta-D-Glucose and D-Glucono-1,5-lactone. beta-D-Glucose + NADP+ <=> D-Glucono-1,5-lactone + NADPH + H+ (R01521, EC 1.1.1.47). Catalysed by glucose 1-dehydrogenase: ycdF_1.

Other genes on the map:
  yjmD (Mal15_10100): putative zinc-type alcohol dehydrogenase-like protein YjmD [K22969; EC 1.1.1.47]

Modules complete in this genome:
  Cysteine biosynthesis, serine => cysteine (M00021)
  Citrate cycle, first carbon oxidation, oxaloacetate => 2-oxoglutarate (M00010)
  Citrate cycle, second carbon oxidation, 2-oxoglutarate => oxaloacetate (M00011)
  Glycolysis, core module involving three-carbon compounds (M00002)
  Pentose phosphate pathway (Pentose phosphate cycle) (M00004)
  PRPP biosynthesis, ribose-5P => PRPP (M00005)
  Pentose phosphate pathway, oxidative phase, glucose-6P => ribulose-5P (M00006)
  Glycolysis (Embden-Meyerhof pathway), glucose => pyruvate (M00001)
  Pentose phosphate pathway, non-oxidative phase, fructose-6P => ribose-5P (M00007)
  Citrate cycle (TCA cycle, Krebs cycle) (M00009)
  Propanoyl-CoA metabolism, propanoyl-CoA => succinyl-CoA (M00741)
  Glycine cleavage system (M00621)
  Phosphate acetyltransferase-acetate kinase pathway, acetyl-CoA => acetate (M00579)
  Pyruvate oxidation, pyruvate => acetyl-CoA (M00307)
